A KEGG organism pathway
Organism: Chlamydia trachomatis L2/434/Bu(f) (Prokaryotes > Bacteria > Chlamydiota > Chlamydia)
Genes are placed on KEGG's reference pathway by orthology. The organism may not use every step.

Reactions
Sulfite => Hydrogen sulfide. Hydrogen sulfide + 3 NADP+ + 3 H2O <=> Sulfite + 3 NADPH + 3 H+ (R00858, EC 1.8.1.2). Catalysed by sulfite reductase (NADPH) flavoprotein alpha-component: CTLFINAL_03620.

Name of this pathway: Sulfur cycle - Chlamydia trachomatis L2/434/Bu(f)
KEGG pathway ctlf01320
Class: Pathway map
